One subsystem of Streptococcus thermophilus CNRZ1066 (ModelSEED/ProjectNotebooks), a genome-scale metabolic model of Streptococcus thermophilus CNRZ1066: 3 reactions and 3 genes.
The model file names no subsystems; reactions are grouped by the subsystem or pathway that their identifiers have in BiGG, VMH, KEGG or MetaCyc, so a group may be only a fragment of its pathway.

1. ATP:acetate phosphotransferase, EC 2.7.2.1, 2.7.2.15
   Propionate + H+ + ATP <-> Propionyl phosphate + ADP  (cytosol)
   Genes: peg_1158

2. acetyl-CoA:phosphate acetyltransferase, EC 2.3.1.-, 2.3.1.222, 2.3.1.8
   Phosphate + Propionyl-CoA + H+ <-> CoA + Propionyl phosphate  (cytosol)
   Genes: peg_774

3. Acetyl-CoA:formate C-acetyltransferase, EC 2.3.1.-, 2.3.1.54
   CoA + 2-Oxobutyrate <-> Propionyl-CoA + Formate  (cytosol)
   Genes: peg_50

Subsystem: Propanoate metabolism